# Other types of O-glycan biosynthesis - Bifidobacterium animalis subsp. lactis ATCC 27673
KEGG pathway banl00514
Organism: Bifidobacterium animalis subsp. lactis ATCC 27673 (Prokaryotes > Bacteria > Actinomycetota > Bifidobacterium)
The steps and any description are KEGG's general ones. This genome's genes are matched to them by orthology.
Class: Metabolism > Glycan biosynthesis and metabolism

## Reactions
* Dolichyl phosphate D-mannose + [Protein]-L-serine <=> Dolichyl phosphate + G13027 (R07620, EC 2.4.1.109). Catalysed by dolichyl-phosphate-mannose-protein mannosyltransferase: BLAC_07700.
